AGORA2 Klebsiella pneumoniae subsp pneumoniae DSM 30104: Glutathione metabolism
Organism: Klebsiella pneumoniae subsp pneumoniae DSM 30104
13 reactions and 28 genes.
Reactions are grouped by the subsystem they have in other AGORA2 strains.

1. Alanyl Aminopeptidase (Cys-Gly), EC 3.4.11.1, 3.4.11.2, 3.4.11.23, 3.4.13.-, 3.4.13.18
   L-cysteinylglycine + H2O -> L-cysteine + Glycine  (cytoplasm)
   Genes: UUU_RS0115020 or UUU_RS0118975 or UUU_RS12540 or UUU_RS09370 or UUU_RS11415 or UUU_RS09665 or UUU_RS04625 or WP_004185110.1 or UUU_RS09665
   Rhea 28786; KEGG R00899; MetaNetX MNXR95828

2. Gamma-Glutamylcysteine Synthetase, EC 6.3.2.2
   ATP + L-cysteine + L-glutamate -> ADP + gamma-L-Glutamyl-L-cysteine + H+ + phosphate  (cytoplasm)
   Genes: WP_002914353.1 or UUU_RS04300 or WP_004176954.1
   Rhea 13288; KEGG R00894; MetaNetX MNXR100074

3. Glutathione Synthetase, EC 6.3.2.3
   ATP + gamma-L-Glutamyl-L-cysteine + Glycine -> ADP + Reduced glutathione + H+ + phosphate  (cytoplasm)
   Genes: UUU_RS03335
   Rhea 13560; KEGG R00497; MetaNetX MNXR100450

4. Glutathione: 15-HPETE oxidoreductase
   15(S)-HPETE(1-) + 2 Reduced glutathione <-> Oxidized glutathione + H2O + (15S)-15-Hydroxy-5,8,11-cis-13-trans-eicosatetraenoate  (cytoplasm)
   Genes: UUU_RS0120175 or WP_020804428.1 or WP_004898898.1

5. glutathione disulfide reductase, EC 1.8.1.7
   2 Reduced glutathione + NADP+ <-> Oxidized glutathione + H+ + NADPH  (cytoplasm)
   Genes: UUU_RS02175
   MetaNetX MNXR2826

6. Glutathione Peroxidase, EC 1.11.1.9
   2 Reduced glutathione + Hydrogen peroxide -> Oxidized glutathione + 2 H2O  (cytoplasm)
   Genes: WP_004898898.1 or UUU_RS0120175 or WP_020804428.1 or WP_004898898.1 or WP_020804428.1 or UUU_RS0120175
   MetaNetX MNXR2828

7. Glutathione:poly(4-glutamyl-cysteinyl)glycine 4-glutamylcysteinyltransferase
   (gamma-Glutamylcysteine)n-glycine + Reduced glutathione <-> [Glu(-Cys)]n+1-Gly + Glycine  (cytoplasm)
   Genes: WP_004148422.1 or WP_004150072.1

8. (5-L-Glutamyl)-L-Amino-Acid 5-Glutamyltransferase (Cyclizing), EC 2.3.2.4
   gamma-L-Glutamyl-L-cysteine -> 5-oxoprolinate + L-cysteine  (cytoplasm)
   Genes: WP_002886724.1 or WP_002910650.1
   KEGG R02743; MetaNetX MNXR105350

9. 5-Oxoproline Amidohydrolase (ATP-Hydrolysing) (Ir), EC 3.5.2.9
   5-oxoprolinate + ATP + 2 H2O -> ADP + L-glutamate + H+ + phosphate  (cytoplasm)
   Genes: WP_002916572.1 or UUU_RS03360 or WP_004145693.1
   MetaNetX MNXR33124

10. (5-Glutamyl)-peptide:amino-acid 5-glutamyltransferase, EC 2.3.2.2
   L-3-Cyanoalanine + L-glutamate + H+ <-> gamma-Glutamyl-beta-cyanoalanine + H2O  (cytoplasm)
   Genes: UUU_RS02335 or UUU_RS07540
   MetaNetX MNXR74185

11. (5-Glutamyl)-peptide:amino-acid 5-glutamyltransferase, EC 2.3.2.2
   L-3-Cyanoalanine + L-glutamate + 2 H+ -> gamma-Glutamyl-3-aminopropiononitrile + CO2 + H2O  (cytoplasm)
   Genes: UUU_RS07540 or UUU_RS02335
   MetaNetX MNXR79647

12. Gamma-glutamyltransferase, EC 2.3.2.2
   L-cysteinylglycine + L-glutamate -> Reduced glutathione + H2O  (cytoplasm)
   Genes: UUU_RS07540 or UUU_RS02335
   MetaNetX MNXR31648

13. trypanothione:hydroperoxide oxidoreductase
   N1,N8-Bis(glutathionyl)spermidine + Hydroperoxide <-> H2O + ROH + Trypanothione disulfide  (cytoplasm)
   Genes: WP_002906030.1 or WP_002913805.1 or WP_002890386.1

Genes: UUU_RS02335, UUU_RS07540, UUU_RS0115020, UUU_RS0118975, UUU_RS12540, UUU_RS09370, UUU_RS11415, UUU_RS09665, UUU_RS04625, WP_004185110.1, WP_002914353.1, UUU_RS04300, WP_004176954.1, UUU_RS0120175, WP_020804428.1, WP_004898898.1, UUU_RS02175, UUU_RS03335, WP_002916572.1, UUU_RS03360, WP_004145693.1, WP_004148422.1, WP_004150072.1, WP_002906030.1, WP_002913805.1, WP_002890386.1, WP_002886724.1, WP_002910650.1